One subsystem of TannulataAnkara (maureencarey/paradigm), a genome-scale metabolic model of an organism or community that the file does not name: 3 reactions and 2 genes.
The model file names no subsystems; reactions are grouped by the subsystem or pathway that their identifiers have in BiGG, VMH, KEGG or MetaCyc, so a group may be only a fragment of its pathway.

1. D-glycero-D-manno-hepose 1-phosphate adenyltransferase, EC 2.7.7.70
   ATP + D-Glycero-D-manno-heptose 1-phosphate + H+ -> ADP-D-glycero-D-manno-heptose + Diphosphate  (cytosol)
   Genes: TA07160-t26_1-p1

2. D-glycero-D-manno-heptose 7-phosphate kinase
   ATP + D-Glycero-D-manno-heptose 7-phosphate -> ADP + D-Glycero-D-manno-heptose 1,7-bisphosphate + H+  (cytosol)
   Genes: TA07160-t26_1-p1

3. 3-deoxy-manno-octulosonate-8-phosphatase, EC 3.1.3.45
   H2O + 3-Deoxy-D-manno-octulosonate 8-phosphate -> 3-Deoxy-D-manno-2-octulosonate + Phosphate  (cytosol)
   Genes: TA16185-t26_1-p1

Genes: TA07160-t26_1-p1, TA16185-t26_1-p1

Subsystem: Lipopolysaccharide Biosynthesis / Recycling